A KEGG organism pathway
Organism: Acinetobacter dispersus (Prokaryotes > Bacteria > other Gammaproteobacteria > Acinetobacter)
Projected from a reference pathway through KEGG orthologs, so not all of it need apply to this organism.
Only part of this genome's gene assignments is listed here.

## Reaction sequence 1
Step 1: Pyruvate => (S)-2-Acetolactate. (S)-2-Acetolactate + CO2 <=> 2 Pyruvate (R00226, EC 2.2.1.6). Catalysed by acetolactate synthase I/II/III large subunit: FPL17_02595, FPL17_11510; acetolactate synthase I/III small subunit: ilvN (FPL17_11505).
Step 2: (S)-2-Acetolactate <=> 3-Hydroxy-3-methyl-2-oxobutanoic acid (R05071, EC 1.1.1.86). Catalysed by ketol-acid reductoisomerase: ilvC (FPL17_11500).
Step 3: 3-Hydroxy-3-methyl-2-oxobutanoic acid => (R)-2,3-Dihydroxy-3-methylbutanoate. (R)-2,3-Dihydroxy-3-methylbutanoate + NADP+ <=> 3-Hydroxy-3-methyl-2-oxobutanoic acid + NADPH + H+ (R04440, EC 1.1.1.86). Catalysed by ketol-acid reductoisomerase: ilvC.
  Alternative to steps 2-3: (S)-2-Acetolactate => (R)-2,3-Dihydroxy-3-methylbutanoate. (R)-2,3-Dihydroxy-3-methylbutanoate + NADP+ <=> (S)-2-Acetolactate + NADPH + H+ (R04439, EC 1.1.1.86). Catalysed by ketol-acid reductoisomerase: ilvC.
Step 4: (R)-2,3-Dihydroxy-3-methylbutanoate => 3-Methyl-2-oxobutanoic acid. (R)-2,3-Dihydroxy-3-methylbutanoate <=> 3-Methyl-2-oxobutanoic acid + H2O (R04441, EC 4.2.1.9). Catalysed by dihydroxy-acid dehydratase: ilvD (FPL17_14530).
Step 5: 3-Methyl-2-oxobutanoic acid <=> L-Valine. L-Valine + 2-Oxoglutarate <=> 3-Methyl-2-oxobutanoic acid + L-Glutamate (R01214, EC 2.6.1.42). Catalysed by branched-chain amino acid aminotransferase: FPL17_17590.
Step 6: New starting compound: 2-Oxobutanoate => (S)-2-Aceto-2-hydroxybutanoate. Pyruvate + 2-Oxobutanoate <=> (S)-2-Aceto-2-hydroxybutanoate + CO2 (R08648, EC 2.2.1.6). Catalysed by acetolactate synthase I/II/III large subunit: FPL17_02595, FPL17_11510; acetolactate synthase I/III small subunit: ilvN.
Step 7: (S)-2-Aceto-2-hydroxybutanoate <=> (R)-3-Hydroxy-3-methyl-2-oxopentanoate (R05069, EC 1.1.1.86). Catalysed by ketol-acid reductoisomerase: ilvC.
Step 8: (R)-3-Hydroxy-3-methyl-2-oxopentanoate => (R)-2,3-Dihydroxy-3-methylpentanoate. (R)-2,3-Dihydroxy-3-methylpentanoate + NADP+ <=> (R)-3-Hydroxy-3-methyl-2-oxopentanoate + NADPH + H+ (R05068, EC 1.1.1.86). Catalysed by ketol-acid reductoisomerase: ilvC.
Step 9: (R)-2,3-Dihydroxy-3-methylpentanoate => (S)-3-Methyl-2-oxopentanoic acid. (R)-2,3-Dihydroxy-3-methylpentanoate <=> (S)-3-Methyl-2-oxopentanoic acid + H2O (R05070, EC 4.2.1.9). Catalysed by dihydroxy-acid dehydratase: ilvD.
Step 10: (S)-3-Methyl-2-oxopentanoic acid <=> L-Isoleucine. L-Isoleucine + 2-Oxoglutarate <=> (S)-3-Methyl-2-oxopentanoic acid + L-Glutamate (R02199, EC 2.6.1.42). Catalysed by branched-chain amino acid aminotransferase: FPL17_17590.

## Reaction sequence 2
Step 1: Oxaloacetate + Acetyl-CoA => Citrate. Citrate + CoA <=> Acetyl-CoA + H2O + Oxaloacetate (R00351, EC 2.3.3.1, 2.3.3.5). Catalysed by citrate synthase: gltA (FPL17_18815); 2-methylcitrate synthase: prpC (FPL17_13820).
Step 2: Citrate => Isocitrate. Citrate <=> cis-Aconitate + H2O (R01325, EC 4.2.1.3). Catalysed by aconitate hydratase: acnA (FPL17_11385); aconitate hydratase 2 / 2-methylisocitrate dehydratase: FPL17_03570. Then: Isocitrate <=> cis-Aconitate + H2O (R01900, EC 4.2.1.3). Catalysed by aconitate hydratase: acnA; aconitate hydratase 2 / 2-methylisocitrate dehydratase: FPL17_03570. Alternatively: Citrate <=> Isocitrate (R01324, EC 4.2.1.3). Catalysed by aconitate hydratase: acnA; aconitate hydratase 2 / 2-methylisocitrate dehydratase: FPL17_03570.
Step 3: Isocitrate => 2-Oxoglutarate. Isocitrate + NADP+ <=> Oxalosuccinate + NADPH + H+ (R01899, EC 1.1.1.42). Catalysed by isocitrate dehydrogenase: FPL17_00625, FPL17_00640. Then: Oxalosuccinate <=> 2-Oxoglutarate + CO2 (R00268, EC 1.1.1.42). Catalysed by isocitrate dehydrogenase: FPL17_00625, FPL17_00640. Alternatively: Isocitrate + NADP+ <=> 2-Oxoglutarate + CO2 + NADPH + H+ (R00267, EC 1.1.1.42). Catalysed by isocitrate dehydrogenase: FPL17_00625, FPL17_00640.

## Reaction sequence 3
Step 1: L-Glutamate => N-Acetyl-L-glutamate. Acetyl-CoA + L-Glutamate <=> CoA + N-Acetyl-L-glutamate (R00259, EC 2.3.1.1). Catalysed by glutamate N-acetyltransferase / amino-acid N-acetyltransferase: argJ (FPL17_10825); amino-acid N-acetyltransferase: FPL17_14070.
Step 2: N-Acetyl-L-glutamate => N-Acetyl-L-glutamate 5-phosphate. ATP + N-Acetyl-L-glutamate <=> ADP + N-Acetyl-L-glutamate 5-phosphate (R02649, EC 2.7.2.8). Catalysed by acetylglutamate kinase: argB (FPL17_09815).
Step 3: N-Acetyl-L-glutamate 5-phosphate => N-Acetyl-L-glutamate 5-semialdehyde. N-Acetyl-L-glutamate 5-semialdehyde + Orthophosphate + NADP+ <=> N-Acetyl-L-glutamate 5-phosphate + NADPH + H+ (R03443, EC 1.2.1.38). Catalysed by N-acetyl-gamma-glutamyl-phosphate reductase: FPL17_04585.
Step 4: N-Acetyl-L-glutamate 5-semialdehyde => N-Acetylornithine. N-Acetylornithine + 2-Oxoglutarate <=> N-Acetyl-L-glutamate 5-semialdehyde + L-Glutamate (R02283, EC 2.6.1.11). Catalysed by acetylornithine/N-succinyldiaminopimelate aminotransferase: FPL17_04415.
Step 5: N-Acetylornithine => L-Ornithine. N-Acetylornithine + H2O <=> Acetate + L-Ornithine (R00669, EC 3.5.1.16). Catalysed by acetylornithine deacetylase: argE (FPL17_13700). Alternatively: N-Acetylornithine + L-Glutamate <=> L-Ornithine + N-Acetyl-L-glutamate (R02282, EC 2.3.1.35). Catalysed by glutamate N-acetyltransferase / amino-acid N-acetyltransferase: argJ.

## Reaction sequence 4
Step 1: 3-Methyl-2-oxobutanoic acid + Acetyl-CoA => alpha-Isopropylmalate. alpha-Isopropylmalate + CoA <=> Acetyl-CoA + 3-Methyl-2-oxobutanoic acid + H2O (R01213, EC 2.3.3.13). Catalysed by 2-isopropylmalate synthase: leuA (FPL17_16850).
Step 2: alpha-Isopropylmalate => (2R,3S)-3-Isopropylmalate. alpha-Isopropylmalate <=> 2-Isopropylmaleate + H2O (R03968, EC 4.2.1.33). Catalysed by 3-isopropylmalate/(R)-2-methylmalate dehydratase large subunit: leuC (FPL17_12090); 3-isopropylmalate/(R)-2-methylmalate dehydratase small subunit: leuD (FPL17_12085). Then: (2R,3S)-3-Isopropylmalate <=> 2-Isopropylmaleate + H2O (R04001, EC 4.2.1.33). Catalysed by 3-isopropylmalate/(R)-2-methylmalate dehydratase large subunit: leuC; 3-isopropylmalate/(R)-2-methylmalate dehydratase small subunit: leuD.
Step 3: (2R,3S)-3-Isopropylmalate => 4-Methyl-2-oxopentanoate. (2R,3S)-3-Isopropylmalate + NAD+ <=> (2S)-2-Isopropyl-3-oxosuccinate + NADH + H+ (R04426, EC 1.1.1.85). Catalysed by 3-isopropylmalate dehydrogenase: leuB (FPL17_12075). Then: 4-Methyl-2-oxopentanoate + CO2 <=> (2S)-2-Isopropyl-3-oxosuccinate (R01652). Non-enzymatic.

## Reaction sequence 5 (genes listed for only part of it)
Step 1: L-Aspartate => 4-Phospho-L-aspartate. ATP + L-Aspartate <=> ADP + 4-Phospho-L-aspartate (R00480, EC 2.7.2.4). Catalysed by aspartate kinase: FPL17_07865.
Step 2: 4-Phospho-L-aspartate => L-Aspartate 4-semialdehyde. L-Aspartate 4-semialdehyde + Orthophosphate + NADP+ <=> 4-Phospho-L-aspartate + NADPH + H+ (R02291, EC 1.2.1.11). Catalysed by aspartate-semialdehyde dehydrogenase: asd (FPL17_12030).
Step 3: L-Aspartate 4-semialdehyde => L-2,4-Diaminobutanoate. L-Glutamate + L-Aspartate 4-semialdehyde <=> 2-Oxoglutarate + L-2,4-Diaminobutanoate (R06977, EC 2.6.1.76). Catalysed by diaminobutyrate-2-oxoglutarate transaminase: FPL17_00775.
Step 4: L-2,4-Diaminobutanoate => N(gamma)-Acetyldiaminobutyrate. Reaction R06978.
Step 5: N(gamma)-Acetyldiaminobutyrate => Ectoine. Reaction R06979.

## Reaction sequence 6 (genes listed for only part of it)
Step 1: Pyruvate => (R)-2-Methylmalate. Reaction R07399.
Step 2: (R)-2-Methylmalate => 2-Methylmaleate. (R)-2-Methylmalate <=> 2-Methylmaleate + H2O (R03896, EC 4.2.1.35). Catalysed by 3-isopropylmalate/(R)-2-methylmalate dehydratase large subunit: leuC; 3-isopropylmalate/(R)-2-methylmalate dehydratase small subunit: leuD.
Step 3: 2-Methylmaleate => D-erythro-3-Methylmalate. 2-Methylmaleate + H2O <=> D-erythro-3-Methylmalate (R03898, EC 4.2.1.35). Catalysed by 3-isopropylmalate/(R)-2-methylmalate dehydratase large subunit: leuC; 3-isopropylmalate/(R)-2-methylmalate dehydratase small subunit: leuD.
Step 4: D-erythro-3-Methylmalate => 2-Oxobutanoate. 2-Oxobutanoate + CO2 + NADH + H+ <=> D-erythro-3-Methylmalate + NAD+ (R00994, EC 1.1.1.85). Catalysed by 3-isopropylmalate dehydrogenase: leuB.

## Further reactions
  2-Oxoglutarate <=> L-Glutamate. L-Alanine + 2-Oxoglutarate <=> Pyruvate + L-Glutamate (R00258, EC 2.6.1.2). Catalysed by alanine-synthesizing transaminase: FPL17_07145.
  Links 2-Oxoglutarate + L-Phenylalanine and L-Glutamate + Phenylpyruvate. L-Phenylalanine + 2-Oxoglutarate <=> Phenylpyruvate + L-Glutamate (R00694, EC 2.6.1.1). Catalysed by aspartate aminotransferase: FPL17_01245.
  Links 2-Oxoglutarate + L-Tyrosine and L-Glutamate + 3-(4-Hydroxyphenyl)pyruvate. L-Tyrosine + 2-Oxoglutarate <=> 3-(4-Hydroxyphenyl)pyruvate + L-Glutamate (R00734, EC 2.6.1.1). Catalysed by aspartate aminotransferase: FPL17_01245.
  2-Oxoglutarate => Succinyl-CoA. 2-Oxoglutarate + CoA + NAD+ <=> Succinyl-CoA + CO2 + NADH + H+ (R08549, EC 1.2.1.105). Catalysed by 2-oxoglutarate dehydrogenase E1 component: FPL17_18845; dihydrolipoyl dehydrogenase: lpdA (FPL17_18855); 2-oxoglutarate dehydrogenase E2 component (dihydrolipoamide succinyltransferase): odhB (FPL17_18850).
  2-Oxoadipate => Glutaryl-CoA. 2-Oxoadipate + CoA + NAD+ <=> Glutaryl-CoA + CO2 + NADH + H+ (R01933, EC 1.2.1.-). Catalysed by dihydrolipoyl dehydrogenase: lpdA; 2-oxoglutarate dehydrogenase E2 component (dihydrolipoamide succinyltransferase): odhB.
  Pyruvate => Acetyl-CoA. Pyruvate + CoA + NAD+ <=> Acetyl-CoA + CO2 + NADH + H+ (R00209, EC 1.2.1.104). Catalysed by pyruvate dehydrogenase E1 component: aceE (FPL17_15150); dihydrolipoyl dehydrogenase: lpdA; pyruvate dehydrogenase E2 component (dihydrolipoyllysine-residue acetyltransferase): FPL17_15155.
  3-Methyl-2-oxobutanoic acid => 2-Methylpropanoyl-CoA. 3-Methyl-2-oxobutanoic acid + CoA + NAD+ <=> 2-Methylpropanoyl-CoA + CO2 + NADH + H+ (R01210, EC 1.2.1.25). Catalysed by dihydrolipoyl dehydrogenase: lpdA.
  2-Oxobutanoate <=> (S)-2-Aminobutanoate. (S)-2-Aminobutanoate + 2-Oxoglutarate <=> 2-Oxobutanoate + L-Glutamate (R10991, EC 2.6.1.42). Catalysed by branched-chain amino acid aminotransferase: FPL17_17590.
  (S)-3-Methyl-2-oxopentanoic acid => (S)-2-Methylbutanoyl-CoA. (S)-3-Methyl-2-oxopentanoic acid + CoA + NAD+ <=> (S)-2-Methylbutanoyl-CoA + CO2 + NADH + H+ (R03171, EC 1.2.1.25). Catalysed by dihydrolipoyl dehydrogenase: lpdA.
  Oxaloacetate <=> L-Aspartate. L-Aspartate + 2-Oxoglutarate <=> Oxaloacetate + L-Glutamate (R00355, EC 2.6.1.1). Catalysed by aspartate aminotransferase: FPL17_01245.
  alpha-Isopropylmalate => (2R,3S)-3-Isopropylmalate. (2R,3S)-3-Isopropylmalate <=> alpha-Isopropylmalate (R10170, EC 4.2.1.33). Catalysed by 3-isopropylmalate/(R)-2-methylmalate dehydratase large subunit: leuC; 3-isopropylmalate/(R)-2-methylmalate dehydratase small subunit: leuD.
  (2R,3S)-3-Isopropylmalate => 4-Methyl-2-oxopentanoate. (2R,3S)-3-Isopropylmalate + NAD+ <=> 4-Methyl-2-oxopentanoate + CO2 + NADH + H+ (R10052, EC 1.1.1.85). Catalysed by 3-isopropylmalate dehydrogenase: leuB.
  4-Methyl-2-oxopentanoate <=> L-Leucine. L-Leucine + 2-Oxoglutarate <=> 4-Methyl-2-oxopentanoate + L-Glutamate (R01090, EC 2.6.1.42). Catalysed by branched-chain amino acid aminotransferase: FPL17_17590.
  4-Methyl-2-oxopentanoate => 3-Methylbutanoyl-CoA. 4-Methyl-2-oxopentanoate + CoA + NAD+ <=> 3-Methylbutanoyl-CoA + CO2 + NADH + H+ (R01651, EC 1.2.1.25). Catalysed by dihydrolipoyl dehydrogenase: lpdA.
  2-(2'-Methylthio)ethylmalic acid <=> 3-(2'-Methylthio)ethylmalic acid (R08620, EC 4.2.1.170). Catalysed by 3-isopropylmalate/(R)-2-methylmalate dehydratase large subunit: leuC.
  Links 2-Oxo-5-methylthiopentanoic acid and Homomethionine. 2-Oxo-5-methylthiopentanoic acid + L-Amino acid <=> Homomethionine + 2-Oxo acid (R08622, EC 2.6.1.-). Catalysed by branched-chain amino acid aminotransferase: FPL17_17590.
  2-(3'-Methylthio)propylmalic acid <=> 3-(3'-Methylthio)propylmalic acid (R08624, EC 4.2.1.170). Catalysed by 3-isopropylmalate/(R)-2-methylmalate dehydratase large subunit: leuC.
  Links 2-Oxo-6-methylthiohexanoic acid and Dihomomethionine. 2-Oxo-6-methylthiohexanoic acid + L-Amino acid <=> Dihomomethionine + 2-Oxo acid (R08626, EC 2.6.1.-). Catalysed by branched-chain amino acid aminotransferase: FPL17_17590.
  2-(4'-Methylthio)butylmalic acid <=> 3-(4'-Methylthio)butylmalic acid (R08628, EC 4.2.1.170). Catalysed by 3-isopropylmalate/(R)-2-methylmalate dehydratase large subunit: leuC.
  2-(5'-Methylthio)pentylmalic acid <=> 3-(5'-Methylthio)pentylmalic acid (R08634, EC 4.2.1.170). Catalysed by 3-isopropylmalate/(R)-2-methylmalate dehydratase large subunit: leuC.
  2-(6'-Methylthio)hexylmalic acid <=> 3-(6'-Methylthio)hexylmalic acid (R08641, EC 4.2.1.170). Catalysed by 3-isopropylmalate/(R)-2-methylmalate dehydratase large subunit: leuC.
  2-(7'-Methylthio)heptylmalic acid <=> 3-(7'-Methylthio)heptylmalic acid (R08645, EC 4.2.1.170). Catalysed by 3-isopropylmalate/(R)-2-methylmalate dehydratase large subunit: leuC.

Name of this pathway: 2-Oxocarboxylic acid metabolism - Acinetobacter dispersus
KEGG pathway ads01210
Class: Pathway map

## Modules complete in this genome
  Valine/isoleucine biosynthesis, pyruvate => valine / 2-oxobutanoate => isoleucine (M00019)
  Ornithine biosynthesis, glutamate => ornithine (M00028)
  Citrate cycle, first carbon oxidation, oxaloacetate => 2-oxoglutarate (M00010)
  Citrate cycle, second carbon oxidation, 2-oxoglutarate => oxaloacetate (M00011)
  Leucine biosynthesis, 2-oxoisovalerate => 2-oxoisocaproate (M00432)
  Pyruvate oxidation, pyruvate => acetyl-CoA (M00307)
